Cardiolipin Biosynthesis CL(13:0/i-14:0/18:0/i-18:0) (SMP0197464, PW199157)

Organism: Homo sapiens
Category: Metabolite Pathway / Metabolic

Description:
Cardiolipin (CL) is an important component of the inner mitochondrial membrane where it constitutes about 20% of the total lipid composition. It is essential for the optimal function of numerous enzymes that are involved in mitochondrial energy metabolism (Wikipedia). Cardiolipin biosynthesis occurs mainly in the mitochondria, but there also exists an alternative synthesis route for CDP-diacylglycerol that takes place in the endoplasmic reticulum. This second route may supplement this pathway. All membrane-localized enzymes are coloured dark green in the image. First, dihydroxyacetone phosphate (or glycerone phosphate) from glycolysis is used by the cytosolic enzyme glycerol-3-phosphate dehydrogenase [NAD(+)] to synthesize sn-glycerol 3-phosphate. Second, the mitochondrial outer membrane enzyme glycerol-3-phosphate acyltransferase esterifies an acyl-group to the sn-1 position of sn-glycerol 3-phosphate to form 1-acyl-sn-glycerol 3-phosphate (lysophosphatidic acid or LPA). Third, the enzyme 1-acyl-sn-glycerol-3-phosphate acyltransferase converts LPA into phosphatidic acid (PA or 1,2-diacyl-sn-glycerol 3-phosphate) by esterifying an acyl-group to the sn-2 position of the glycerol backbone. PA is then transferred to the inner mitochondrial membrane to continue cardiolipin synthesis. Fourth, magnesium-dependent phosphatidate cytidylyltransferase catalyzes the conversion of PA into CDP-diacylglycerol. Fifth, CDP-diacylglycerol--glycerol-3-phosphate 3-phosphatidyltransferase synthesizes phosphatidylglycerophosphate (PGP). Sixth, phosphatidylglycerophosphatase and protein-tyrosine phosphatase dephosphorylates PGP to form phosphatidylglycerol (PG). Last, cardiolipin synthase catalyzes the synthesis of cardiolipin by transferring a phosphatidyl group from a second CDP-diacylglycerol to PG. It requires a divalent metal cation cofactor.

References:
PMID 16678169, PMID 21173190, PMID 22409430, PMID 18238778, PMID 24549054, PMID 7772607, PMID 14702039, PMID 17974005